Cofactor recycling in Chlamydomonas reinhardtii
Subsystem of model_alt (HerbertYao/algal-pcFBA), a genome-scale metabolic model of Chlamydomonas reinhardtii. It holds 3 reactions and 8 genes.

- Ferricytochrome b5 + 4.2735 enzyme_CY_focytb5_c ⇌ Ferrocytochrome b5 + 4.2735 enzyme_CY_focytb5_c_rev in the cytosol. ferrocytochrome b5 recycle, cytosol, encoded by Cre16.g659350.t1.2 or Cre16.g659300.t1.1 or Cre13.g574800.t1.2 or Cre13.g586550.t1.2 or Cre16.g659250.t1.2.
- Electron transfer flavoprotein oxidized [mitochondria] + FADH2 [mitochondria] + 4.2735 enzyme_ETF [cytosol] → Electron transfer flavoprotein reduced [mitochondria] + FAD [mitochondria] + 4.2735 enzyme_ETF_rev [cytosol]. electron transfer flavoprotein, encoded by Cre16.g687950.t1.2 and Cre12.g554953.t1.1.
- Electron transfer flavoprotein reduced [mitochondria] + Ubiquinone [mitochondria] + 4.2735 enzyme_ETFQO [cytosol] → Electron transfer flavoprotein oxidized [mitochondria] + Ubiquinol [mitochondria] + 4.2735 enzyme_ETFQO_rev [cytosol]. Electron transfer flavoprotein-ubiquinone oxidoreductase, encoded by Cre02.g094300.t1.2.

Genes: Cre16.g659350.t1.2, Cre16.g659300.t1.1, Cre13.g574800.t1.2, Cre13.g586550.t1.2, Cre16.g659250.t1.2, Cre16.g687950.t1.2, Cre12.g554953.t1.1, Cre02.g094300.t1.2